One subsystem of 946 (emmaatlls/git_repository_emma), a genome-scale metabolic model of an organism or community that the file does not name: 7 reactions and 8 genes.
The model file names no subsystems; reactions are grouped by the subsystem or pathway that their identifiers have in BiGG, VMH, KEGG or MetaCyc, so a group may be only a fragment of its pathway.

- Acetoacetate + ATP + CoA -> Acetoacetyl-CoA + AMP + Diphosphate in the cytosol. Acetoacetyl-CoA:acetate CoA-transferase (EC 6.2.1.16), encoded by DJGOON_01895.
- ATP + CoA + Propionate (n-C3:0) -> AMP + Propanoyl-CoA + Diphosphate in the cytosol. Acetyl-CoA synthase (propionate) (EC 6.2.1.17), encoded by DJGOON_00086 or DJGOON_00622.
- CoA + Propionyladenylate <-> AMP + Propanoyl-CoA in the cytosol. PACPT_1, encoded by DJGOON_00086 or DJGOON_00921.
- ATP + Bicarbonate + Propanoyl-CoA -> ADP + H+ + (S)-Methylmalonyl-CoA + Phosphate in the cytosol. Propionyl-CoA carboxylase (EC 6.4.1.3), encoded by DJGOON_01278 or DJGOON_02134.
- FAD + Propanoyl-CoA <-> FADH2 + Propenoyl-CoA in the cytosol. PPNDH2, encoded by DJGOON_05050 or DJGOON_05067.
- ATP + Propionate (n-C3:0) <-> Propionyladenylate + Diphosphate in the cytosol. APAT_1, encoded by DJGOON_00086 or DJGOON_00921.
- CoA + (S)-Methylmalonate semialdehyde + NAD+ -> CO2 + NADH + Propanoyl-CoA in the cytosol. (S)-Methylmalonate semialdehyde:NAD+ oxidoreductase (CoA-propanoylating) (EC 1.2.1.27), encoded by DJGOON_05050 or DJGOON_05067.

Subsystem: Propanoate metabolism